A KEGG organism pathway
Organism: Synechococcus sp. CC9605 (Prokaryotes > Bacteria > Cyanobacteriota > Synechococcus)
Derived from the reference map by orthology, which does not show that the pathway is active here.

Reactions:
- Succinate <=> Fumarate. Quinone + Succinate <=> Hydroquinone + Fumarate (R02164, EC 1.3.5.1). Catalysed by succinate dehydrogenase flavoprotein subunit: Syncc9605_2087; succinate dehydrogenase iron-sulfur subunit: Syncc9605_2088; succinate dehydrogenase cytochrome b subunit: Syncc9605_2086.
- Pyruvate => (S)-2-Acetolactate. (S)-2-Acetolactate + CO2 <=> 2 Pyruvate (R00226, EC 2.2.1.6). Catalysed by acetolactate synthase I/II/III large subunit: alpha-acetolactate synthase (Syncc9605_0520), Syncc9605_0717, Syncc9605_0820; acetolactate synthase I/III small subunit: Syncc9605_1989.

Name of this pathway: Butanoate metabolism - Synechococcus sp. CC9605
KEGG pathway syd00650
Class: Metabolism > Carbohydrate metabolism
